Folate biosynthesis in an organism or community that the file does not name
Subsystem of SRR9275343.asm1 (Gibbons-Lab/2021_microbiome_course_data), a genome-scale metabolic model of an organism or community that the file does not name. It holds 5 reactions and 3 genes.
The model file names no subsystems; reactions are grouped by the subsystem or pathway that their identifiers have in BiGG, VMH, KEGG or MetaCyc, so a group may be only a fragment of its pathway.

1. Dihydrofolate:NAD+ oxidoreductase, EC 1.5.1.3
   Folate + H+ + Nicotinamide adenine dinucleotide - reduced => 7,8-Dihydrofolate + Nicotinamide adenine dinucleotide  (cytosol)
   Genes: k79_63_3
   KEGG R02235; MetaNetX MNXR97399

2. Dihydroneopterin aldolase
   Dihydroneopterin => 2 Amino 4 hydroxy 6 hydroxymethyl 7 8 dihydropteridine + Glycolaldehyde  (cytosol)
   Genes: k79_23_64
   MetaNetX MNXR138235

3. Dihydropteroate synthase
   2 Amino 4 hydroxy 6 hydroxymethyl 7 8 dihydropteridine + 4-Aminobenzoate => Dihydropteroate + H2O  (cytosol)
   Genes: k79_23_65
   MetaNetX MNXR142732

4. 5,6,7,8-Tetrahydrofolate:NAD+ oxidoreductase, EC 1.5.1.3
   Folate + 2 H+ + 2 Nicotinamide adenine dinucleotide - reduced => 2 Nicotinamide adenine dinucleotide + 5,6,7,8-Tetrahydrofolate  (cytosol)
   Genes: k79_63_3
   KEGG R00937; MetaNetX MNXR104809

5. 5,6,7,8-Tetrahydrofolate:NADP+ oxidoreductase, EC 1.5.1.3
   Folate + 2 H+ + 2 Nicotinamide adenine dinucleotide phosphate - reduced => 2 Nicotinamide adenine dinucleotide phosphate + 5,6,7,8-Tetrahydrofolate  (cytosol)
   Genes: k79_63_3
   KEGG R00940; MetaNetX MNXR104810